Cardiolipin Biosynthesis CL(16:1(9Z)/20:4(5Z,8Z,11Z,14Z)/20:4(5Z,8Z,11Z,14Z)/18:0) (SMP0069237, PW070250)

Organism: Mus musculus
Category: Metabolic

Description:
Cardiolipin (CL) is an important component of the inner mitochondrial membrane where it constitutes about 20% of the total lipid composition. It is essential for the optimal function of numerous enzymes that are involved in mitochondrial energy metabolism (Wikipedia). Cardiolipin biosynthesis occurs mainly in the mitochondria, but there also exists an alternative synthesis route for CDP-diacylglycerol that takes place in the endoplasmic reticulum. This second route may supplement this pathway. All membrane-localized enzymes are coloured dark green in the image. First, dihydroxyacetone phosphate (or glycerone phosphate) from glycolysis is used by the cytosolic enzyme glycerol-3-phosphate dehydrogenase [NAD(+)] to synthesize sn-glycerol 3-phosphate. Second, the mitochondrial outer membrane enzyme glycerol-3-phosphate acyltransferase esterifies an acyl-group to the sn-1 position of sn-glycerol 3-phosphate to form 1-acyl-sn-glycerol 3-phosphate (lysophosphatidic acid or LPA). Third, the enzyme 1-acyl-sn-glycerol-3-phosphate acyltransferase converts LPA into phosphatidic acid (PA or 1,2-diacyl-sn-glycerol 3-phosphate) by esterifying an acyl-group to the sn-2 position of the glycerol backbone. PA is then transferred to the inner mitochondrial membrane to continue cardiolipin synthesis. Fourth, magnesium-dependent phosphatidate cytidylyltransferase catalyzes the conversion of PA into CDP-diacylglycerol. Fifth, CDP-diacylglycerol--glycerol-3-phosphate 3-phosphatidyltransferase synthesizes phosphatidylglycerophosphate (PGP). Sixth, phosphatidylglycerophosphatase and protein-tyrosine phosphatase dephosphorylates PGP to form phosphatidylglycerol (PG). Last, cardiolipin synthase catalyzes the synthesis of cardiolipin by transferring a phosphatidyl group from a second CDP-diacylglycerol to PG. It requires a divalent metal cation cofactor.

Steps:
1. NADH + Dihydroxyacetone phosphate + Hydrogen Ion => NAD + Glycerol 3-phosphate; catalysed by Glycerol-3-phosphate dehydrogenase [NAD(+)], cytoplasmic (Gpd1)
2. Palmitoleyl-CoA + Glycerol 3-phosphate => Coenzyme A + LPA(16:1(9Z)/0:0); catalysed by Glycerol-3-phosphate acyltransferase 1, mitochondrial (Gpam)
3. LPA(16:1(9Z)/0:0) + Arachidonyl-CoA => Coenzyme A + PA(16:1(9Z)/20:4(5Z,8Z,11Z,14Z)); catalysed by 1-acyl-sn-glycerol-3-phosphate acyltransferase epsilon (Agpat5)
4. Transport: PA(16:1(9Z)/20:4(5Z,8Z,11Z,14Z)) [Mitochondrial Outer Membrane] => PA(16:1(9Z)/20:4(5Z,8Z,11Z,14Z)) [Mitochondrial Inner Membrane]
5. Cytidine triphosphate + PA(16:1(9Z)/20:4(5Z,8Z,11Z,14Z)) => Pyrophosphate + CDP-DG(16:1(9Z)/20:4(5Z,8Z,11Z,14Z)); catalysed by Phosphatidate cytidylyltransferase 2 (Cds2); EC 2.7.7.41
6. CDP-DG(16:1(9Z)/20:4(5Z,8Z,11Z,14Z)) + Glycerol 3-phosphate => Cytidine monophosphate + PGP(16:1(9Z)/20:4(5Z,8Z,11Z,14Z)); catalysed by CDP-diacylglycerol--glycerol-3-phosphate 3-phosphatidyltransferase, mitochondrial (Pgs1); EC 2.7.8.5
7. Water + PGP(16:1(9Z)/20:4(5Z,8Z,11Z,14Z)) => Phosphate + PG(16:1(9Z)/20:4(5Z,8Z,11Z,14Z)); catalysed by Phosphatidylglycerophosphatase and protein-tyrosine phosphatase 1 (Ptpmt1)
8. CDP-DG(20:4(5Z,8Z,11Z,14Z)/18:0) + PG(16:1(9Z)/20:4(5Z,8Z,11Z,14Z)) => Cytidine monophosphate + CL(16:1(9Z)/20:4(5Z,8Z,11Z,14Z)/20:4(5Z,8Z,11Z,14Z)/18:0); catalysed by Cardiolipin synthase (CMP-forming) (Crls1)

Linked pathways:
Glycolysis via Dihydroxyacetone phosphate

Proteins:
Glycerol-3-phosphate acyltransferase 1, mitochondrial (Gpam, Q61586); Phosphatidylglycerophosphatase and protein-tyrosine phosphatase 1 (Ptpmt1, Q66GT5); CDP-diacylglycerol--glycerol-3-phosphate 3-phosphatidyltransferase, mitochondrial (Pgs1, Q8BHF7); Phosphatidate cytidylyltransferase 2 (Cds2, Q99L43); 1-acyl-sn-glycerol-3-phosphate acyltransferase epsilon (Agpat5, Q9D1E8); Cardiolipin synthase (CMP-forming) (Crls1, Q80ZM8); Glycerol-3-phosphate dehydrogenase [NAD(+)], cytoplasmic (Gpd1, P13707)

Metabolites:
Arachidonyl-CoA; CDP-DG(16:1(9Z)/20:4(5Z,8Z,11Z,14Z)); CDP-DG(20:4(5Z,8Z,11Z,14Z)/18:0); CL(16:1(9Z)/20:4(5Z,8Z,11Z,14Z)/20:4(5Z,8Z,11Z,14Z)/18:0); Coenzyme A; Cytidine monophosphate; Cytidine triphosphate; Dihydroxyacetone phosphate; Glycerol 3-phosphate; Hydrogen Ion; LPA(16:1(9Z)/0:0); NAD; NADH; PA(16:1(9Z)/20:4(5Z,8Z,11Z,14Z)); PG(16:1(9Z)/20:4(5Z,8Z,11Z,14Z)); PGP(16:1(9Z)/20:4(5Z,8Z,11Z,14Z)); Palmitoleyl-CoA; Phosphate; Pyrophosphate; Water